Photosynthesis in an organism or community that the file does not name
Subsystem of bg11-EX_photon_e:478.046-treatment_9h_43.5Context_Model (extrevaro/e-merlin), a genome-scale metabolic model of an organism or community that the file does not name. It holds 9 reactions and 78 genes.
The model file names no subsystems; reactions are grouped by the subsystem or pathway that their identifiers have in BiGG, VMH, KEGG or MetaCyc, so a group may be only a fragment of its pathway.

reaction | equation | compartment | EC | gene rule | PMID
MEHLER: Mehler reaction | H+ + NADPH + 0.5 O2 -> H2O + NADP+ | cytosol | 1.6.3.2 | SGL_RS11685 and SGL_RS14955 | -
FQR: Cyclic Electron Flow | 2 H+ [cytosol] + Plastoquinone [thylakoid lumen] + 2 Reduced ferredoxin [cytosol] -> Plastoquinol [thylakoid lumen] + 2 Oxidized ferredoxin [cytosol] | several | - | SGL_RS06050 | -
FNOR: Ferredoxin---NADP+ reductase | H+ + NADP+ + 2 Reduced ferredoxin <-> NADPH + 2 Oxidized ferredoxin | cytosol | 1.18.1.2 | (SGL_RS06260 and SGL_RS08960 and SGL_RS11630) or (SGL_RS08960 and SGL_RS10530 and SGL_RS11630) or (SGL_RS08960 and SGL_RS11630 and SGL_RS12135) or (SGL_RS08960 and SGL_RS11630 and SGL_RS13450) | -
PSI: Photosystem I (plastocyanin) | 2 Plastocyanin(Cu+) [thylakoid lumen] + 2 Oxidized ferredoxin [cytosol] + 2 Light [cytosol] -> 2 Plastocyanin(Cu2+) [thylakoid lumen] + 2 Reduced ferredoxin [cytosol] | several | - | (SGL_RS02435 and SGL_RS02560 and SGL_RS02600 and SGL_RS03975 and SGL_RS04090 and SGL_RS06050 and SGL_RS06305 and SGL_RS06310 and SGL_RS09805 and SGL_RS09810 and SGL_RS09960 and SGL_RS11240 and SGL_RS12620 and SGL_RS12695 and SGL_RS17820 and SGL_RS17825) or (SGL_RS02435 and SGL_RS02560 and SGL_RS03975 and SGL_RS04090 and SGL_RS06050 and SGL_RS06305 and SGL_RS06310 and SGL_RS09805 and SGL_RS09810 and SGL_RS09960 and SGL_RS11240 and SGL_RS12620 and SGL_RS12695 and SGL_RS17240 and SGL_RS17820 and SGL_RS17825) | -
CBFCu: Cytochrome b6/f complex | 2 H+ [cytosol] + Plastoquinol [thylakoid lumen] + 2 Plastocyanin(Cu2+) [thylakoid lumen] -> 4 H+ [thylakoid lumen] + Plastoquinone [thylakoid lumen] + 2 Plastocyanin(Cu+) [thylakoid lumen] | several | - | SGL_RS03465 and SGL_RS04660 and SGL_RS05230 and SGL_RS05235 and SGL_RS05240 and SGL_RS05245 and SGL_RS05250 and SGL_RS05875 and SGL_RS07315 and SGL_RS07320 and SGL_RS07605 and SGL_RS08580 and SGL_RS08585 and SGL_RS08590 and SGL_RS10475 and SGL_RS10620 and SGL_RS12650 and SGL_RS13200 and SGL_RS13205 and SGL_RS13610 and SGL_RS16365 and SGL_RS17175 and SGL_RS17600 and SGL_RS18155 | -
PSII: Photosystem II | 2 H+ [cytosol] + Plastoquinone [thylakoid lumen] + H2O [thylakoid lumen] + 2 Light [cytosol] -> 2 H+ [thylakoid lumen] + Plastoquinol [thylakoid lumen] + 0.5 O2 [thylakoid lumen] | several | - | SGL_RS01910 and SGL_RS02070 and SGL_RS02635 and SGL_RS02645 and SGL_RS03265 and SGL_RS04440 and SGL_RS04525 and SGL_RS04530 and SGL_RS04535 and SGL_RS04540 and SGL_RS04545 and SGL_RS07325 and SGL_RS07800 and SGL_RS08090 and SGL_RS08200 and SGL_RS08205 and SGL_RS09330 and SGL_RS10440 and SGL_RS11645 and SGL_RS11735 and SGL_RS11935 and SGL_RS12880 and SGL_RS13125 and SGL_RS14050 and SGL_RS14825 and SGL_RS16825 and SGL_RS18130 | -
CYTBDu: Cytochrome oxidase bd (plastocianine-8  2 protons) (lumen) | Plastoquinol + 0.5 O2 -> Plastoquinone + H2O | thylakoid lumen | - | SGL_RS05010 and SGL_RS05015 | -
CBFC2: Cytochrome b6/f complex | 2 H+ [cytosol] + 2 Ferricytochrome c6 [thylakoid lumen] + Plastoquinol [thylakoid lumen] -> 4 H+ [thylakoid lumen] + 2 Ferrocytochrome c6 [thylakoid lumen] + Plastoquinone [thylakoid lumen] | several | - | SGL_RS03465 and SGL_RS04660 and SGL_RS05230 and SGL_RS05235 and SGL_RS05240 and SGL_RS05245 and SGL_RS05250 and SGL_RS05875 and SGL_RS07315 and SGL_RS07320 and SGL_RS07605 and SGL_RS08580 and SGL_RS08585 and SGL_RS08590 and SGL_RS10475 and SGL_RS10620 and SGL_RS12650 and SGL_RS13200 and SGL_RS13205 and SGL_RS13610 and SGL_RS16365 and SGL_RS17175 and SGL_RS17600 and SGL_RS18155 | -
PSI_2: Photosystem I (ferrocytochrome) | 2 Ferrocytochrome c6 [thylakoid lumen] + 2 Oxidized ferredoxin [cytosol] + 2 Light [cytosol] -> 2 Ferricytochrome c6 [thylakoid lumen] + 2 Reduced ferredoxin [cytosol] | several | - | (SGL_RS02435 and SGL_RS02560 and SGL_RS02600 and SGL_RS03975 and SGL_RS04090 and SGL_RS06050 and SGL_RS06305 and SGL_RS06310 and SGL_RS09805 and SGL_RS09810 and SGL_RS09960 and SGL_RS11240 and SGL_RS12620 and SGL_RS12695 and SGL_RS17820 and SGL_RS17825) or (SGL_RS02435 and SGL_RS02560 and SGL_RS03975 and SGL_RS04090 and SGL_RS06050 and SGL_RS06305 and SGL_RS06310 and SGL_RS09805 and SGL_RS09810 and SGL_RS09960 and SGL_RS11240 and SGL_RS12620 and SGL_RS12695 and SGL_RS17240 and SGL_RS17820 and SGL_RS17825) | -